EMBL GEMs Cardinium endosymbiont cEper1 of Encarsia pergandiella: Transport, Inner Membrane
Organism: Cardinium endosymbiont cEper1 of Encarsia pergandiella
52 reactions and 7 genes.
The model file names no subsystems; reactions are grouped by the subsystem or pathway that their identifiers have in BiGG, VMH, KEGG or MetaCyc, so a group may be only a fragment of its pathway.

- 1,2-Diacyl-sn-glycerol (dihexadec-9-enoyl, n-C16:1) [periplasm] → 1,2-Diacyl-sn-glycerol (dihexadec-9-enoyl, n-C16:1) [cytosol]. 1,2 diacylglycerol transport via flipping (periplasm to cytoplasm, n-C16:1), no gene assigned.
- 1,2-Diacyl-sn-glycerol (dioctadec-11-enoyl, n-C18:1) [periplasm] → 1,2-Diacyl-sn-glycerol (dioctadec-11-enoyl, n-C18:1) [cytosol]. 1,2 diacylglycerol transport via flipping (periplasm to cytoplasm, n-C18:1), no gene assigned.
- 2-Acyl-sn-glycero-3-phosphoethanolamine (n-C14:1) [periplasm] → 2-Acyl-sn-glycero-3-phosphoethanolamine (n-C14:1) [cytosol]. 2-Acyl-sn-glycero-3-phosphoethanolamine (n-C14:1) transporter via facilitated diffusion (periplasm), no gene assigned.
- 2-Acyl-sn-glycero-3-phosphoglycerol (n-C12:0) [periplasm] → 2-Acyl-sn-glycero-3-phosphoglycerol (n-C12:0) [cytosol]. 2-Acyl-sn-glycero-3-phosphoglycerol (n-C12:0) transporter via facilitated diffusion (periplasm), no gene assigned.
- 2-Acyl-sn-glycero-3-phosphoglycerol (n-C14:0) [periplasm] → 2-Acyl-sn-glycero-3-phosphoglycerol (n-C14:0) [cytosol]. 2-Acyl-sn-glycero-3-phosphoglycerol (n-C14:0) transporter via facilitated diffusion (periplasm), no gene assigned.
- 2-Acyl-sn-glycero-3-phosphoglycerol (n-C14:1) [periplasm] → 2-Acyl-sn-glycero-3-phosphoglycerol (n-C14:1) [cytosol]. 2-Acyl-sn-glycero-3-phosphoglycerol (n-C14:1) transporter via facilitated diffusion (periplasm), no gene assigned.
- 2-Acyl-sn-glycero-3-phosphoglycerol (n-C16:0) [periplasm] → 2-Acyl-sn-glycero-3-phosphoglycerol (n-C16:0) [cytosol]. 2-Acyl-sn-glycero-3-phosphoglycerol (n-C16:0) transporter via facilitated diffusion (periplasm), no gene assigned.
- 2-Acyl-sn-glycero-3-phosphoglycerol (n-C16:1) [periplasm] → 2-Acyl-sn-glycero-3-phosphoglycerol (n-C16:1) [cytosol]. 2-Acyl-sn-glycero-3-phosphoglycerol (n-C16:1) transporter via facilitated diffusion (periplasm), no gene assigned.
- 2-Acyl-sn-glycero-3-phosphoglycerol (n-C18:0) [periplasm] → 2-Acyl-sn-glycero-3-phosphoglycerol (n-C18:0) [cytosol]. 2-Acyl-sn-glycero-3-phosphoglycerol (n-C18:0) transporter via facilitated diffusion (periplasm), no gene assigned.
- 2-Acyl-sn-glycero-3-phosphoglycerol (n-C18:1) [periplasm] → 2-Acyl-sn-glycero-3-phosphoglycerol (n-C18:1) [cytosol]. 2-Acyl-sn-glycero-3-phosphoglycerol (n-C18:1) transporter via facilitated diffusion (periplasm), no gene assigned.
- H+ [periplasm] + 4-Hydroxy-L-threonine [periplasm] ⇌ 4-Hydroxy-L-threonine [cytosol] + H+ [cytosol]. 4-hydroxy-L-threonine transport, no gene assigned.
- ATP [cytosol] + H2O [cytosol] + D-Alanyl-D-alanine [periplasm] → ADP [cytosol] + D-Alanyl-D-alanine [cytosol] + H+ [cytosol] + Phosphate [cytosol]. D-alanyl-D-alanine (DalaDala) transport via ABC system (periplasm), no gene assigned.
- L-Aspartate [periplasm] + 3 H+ [periplasm] → L-Aspartate [cytosol] + 3 H+ [cytosol]. L-asparate transport via proton symport (3 H) (periplasm), encoded by WP_014934789.1 or WP_014934791.1.
- CO2 [periplasm] ⇌ CO2 [cytosol]. CO2 transporter via diffusion (periplasm), spontaneous (no gene).
- Fumarate [periplasm] + 3 H+ [periplasm] → Fumarate [cytosol] + 3 H+ [cytosol]. Fumarate transport via proton symport (3 H) (periplasm), encoded by WP_014934789.1 or WP_014934791.1.
- Succinate [cytosol] + Fumarate [periplasm] ⇌ Fumarate [cytosol] + Succinate [periplasm]. Succinate:fumarate antiporter (periplasm), encoded by WP_014934789.1 or WP_014934791.1.
- 3 H+ [periplasm] + Succinate [periplasm] → 3 H+ [cytosol] + Succinate [cytosol]. Succintate transport via proton symport (3 H) (periplasm), encoded by WP_014934789.1 or WP_014934791.1.
- Succinate [cytosol] + H+ [periplasm] → H+ [cytosol] + Succinate [periplasm]. Succinate transport out via proton antiport (periplasm), no gene assigned.
- ATP [cytosol] + H2O [cytosol] + Glycerol 3-phosphate [periplasm] → ADP [cytosol] + Glycerol 3-phosphate [cytosol] + H+ [cytosol] + Phosphate [cytosol]. Sn-Glycerol 3-phosphate transport via ABC system (periplasm) (EC 3.6.3.20), no gene assigned.
- H2O [periplasm] ⇌ H2O [cytosol]. H2O transport via diffusion (periplasm), spontaneous (no gene).
- H+ [periplasm] + Hexanoate (n-C6:0) [periplasm] ⇌ H+ [cytosol] + Hexanoate (n-C6:0) [cytosol]. Hexanoate transport via proton symport, reversible (periplasm), no gene assigned.
- ATP [cytosol] + H2O [cytosol] + KDO(2)-lipid IV(A) [cytosol] → ADP [cytosol] + H+ [cytosol] + Phosphate [cytosol] + KDO(2)-lipid IV(A) [periplasm]. KDO(2)-lipid IV A transport via ABC system (periplasm), encoded by WP_014934753.1 or WP_014934882.1.
- 3 H+ [periplasm] + L-Malate [periplasm] → 3 H+ [cytosol] + L-Malate [cytosol]. Malate transport via proton symport (3 H) (periplasm), encoded by WP_014934789.1 or WP_014934791.1.
- ATP [cytosol] + H2O [cytosol] + 1,2-didodecanoyl-sn-glycerol 3-phosphate [cytosol] → ADP [cytosol] + H+ [cytosol] + Phosphate [cytosol] + 1,2-didodecanoyl-sn-glycerol 3-phosphate [periplasm]. Phosphatidate transport via ABC system (n-C12:0, periplasm), encoded by WP_014934753.1 or WP_014934882.1.
- ATP [cytosol] + H2O [cytosol] + 1,2-ditetradecanoyl-sn-glycerol 3-phosphate [cytosol] → ADP [cytosol] + H+ [cytosol] + Phosphate [cytosol] + 1,2-ditetradecanoyl-sn-glycerol 3-phosphate [periplasm]. Phosphatidate transport via ABC system (n-C14:0, periplasm), encoded by WP_014934753.1 or WP_014934882.1.
- ATP [cytosol] + H2O [cytosol] + 1,2-dihexadecanoyl-sn-glycerol 3-phosphate [cytosol] → ADP [cytosol] + H+ [cytosol] + Phosphate [cytosol] + 1,2-dihexadecanoyl-sn-glycerol 3-phosphate [periplasm]. Phosphatidate transport via ABC system (n-C16:0, periplasm), encoded by WP_014934753.1 or WP_014934882.1.
- ATP [cytosol] + H2O [cytosol] + 1,2-dihexadec-9-enoyl-sn-glycerol 3-phosphate [cytosol] → ADP [cytosol] + H+ [cytosol] + Phosphate [cytosol] + 1,2-dihexadec-9-enoyl-sn-glycerol 3-phosphate [periplasm]. Phosphatidate transport via ABC system (n-C16:1, periplasm), encoded by WP_014934753.1 or WP_014934882.1.
- ATP [cytosol] + H2O [cytosol] + 1,2-dioctadecanoyl-sn-glycerol 3-phosphate [cytosol] → ADP [cytosol] + H+ [cytosol] + Phosphate [cytosol] + 1,2-dioctadecanoyl-sn-glycerol 3-phosphate [periplasm]. Phosphatidate transport via ABC system (n-C18:0, periplasm), encoded by WP_014934753.1 or WP_014934882.1.
- ATP [cytosol] + H2O [cytosol] + 1,2-dioctadec-11-enoyl-sn-glycerol 3-phosphate [cytosol] → ADP [cytosol] + H+ [cytosol] + Phosphate [cytosol] + 1,2-dioctadec-11-enoyl-sn-glycerol 3-phosphate [periplasm]. Phosphatidate transport via ABC system (n-C18:1, periplasm), encoded by WP_014934753.1 or WP_014934882.1.
- ATP [cytosol] + H2O [cytosol] + Phosphatidylethanolamine (didodecanoyl, n-C12:0) [cytosol] → ADP [cytosol] + H+ [cytosol] + Phosphate [cytosol] + Phosphatidylethanolamine (didodecanoyl, n-C12:0) [periplasm]. Phosphatidylethanolamine transport via ABC system (n-C12:0, periplasm), encoded by WP_014934753.1 or WP_014934882.1.
- ATP [cytosol] + H2O [cytosol] + Phosphatidylethanolamine (ditetradecanoyl, n-C14:0) [cytosol] → ADP [cytosol] + H+ [cytosol] + Phosphate [cytosol] + Phosphatidylethanolamine (ditetradecanoyl, n-C14:0) [periplasm]. Phosphatidylethanolamine transport via ABC system (n-C14:0, periplasm), encoded by WP_014934753.1 or WP_014934882.1.
- ATP [cytosol] + H2O [cytosol] + Phosphatidylethanolamine (ditetradec-7-enoyl, n-C14:1) [cytosol] → ADP [cytosol] + H+ [cytosol] + Phosphate [cytosol] + Phosphatidylethanolamine (ditetradec-7-enoyl, n-C14:1) [periplasm]. Phosphatidylethanolamine transport via ABC system (n-C14:1, periplasm), encoded by WP_014934753.1 or WP_014934882.1.
- ATP [cytosol] + H2O [cytosol] + Phosphatidylethanolamine (dihexadecanoyl, n-C16:0) [cytosol] → ADP [cytosol] + H+ [cytosol] + Phosphate [cytosol] + Phosphatidylethanolamine (dihexadecanoyl, n-C16:0) [periplasm]. Phosphatidylethanolamine transport via ABC system (n-C16:0, periplasm), encoded by WP_014934753.1 or WP_014934882.1.
- ATP [cytosol] + H2O [cytosol] + Phosphatidylethanolamine (dihexadec-9enoyl, n-C16:1) [cytosol] → ADP [cytosol] + H+ [cytosol] + Phosphate [cytosol] + Phosphatidylethanolamine (dihexadec-9enoyl, n-C16:1) [periplasm]. Phosphatidylethanolamine transport via ABC system (n-C16:1, periplasm), encoded by WP_014934753.1 or WP_014934882.1.
- ATP [cytosol] + H2O [cytosol] + Phosphatidylethanolamine (dioctadecanoyl, n-C18:0) [cytosol] → ADP [cytosol] + H+ [cytosol] + Phosphate [cytosol] + Phosphatidylethanolamine (dioctadecanoyl, n-C18:0) [periplasm]. Phosphatidylethanolamine transport via ABC system (n-C18:0, periplasm), encoded by WP_014934753.1 or WP_014934882.1.
- ATP [cytosol] + H2O [cytosol] + Phosphatidylethanolamine (dioctadec-11-enoyl, n-C18:1) [cytosol] → ADP [cytosol] + H+ [cytosol] + Phosphate [cytosol] + Phosphatidylethanolamine (dioctadec-11-enoyl, n-C18:1) [periplasm]. Phosphatidylethanolamine transport via ABC system (n-C18:1, periplasm), encoded by WP_014934753.1 or WP_014934882.1.
- ATP [cytosol] + H2O [cytosol] + Phosphatidylglycerol (didodecanoyl, n-C12:0) [cytosol] → ADP [cytosol] + H+ [cytosol] + Phosphate [cytosol] + Phosphatidylglycerol (didodecanoyl, n-C12:0) [periplasm]. Phosphatidylglycerol transport via ABC system (n-C12:0, periplasm), encoded by WP_014934753.1 or WP_014934882.1.
- ATP [cytosol] + H2O [cytosol] + Phosphatidylglycerol (ditetradecanoyl, n-C14:0) [cytosol] → ADP [cytosol] + H+ [cytosol] + Phosphate [cytosol] + Phosphatidylglycerol (ditetradecanoyl, n-C14:0) [periplasm]. Phosphatidylglycerol transport via ABC system (n-C14:0, periplasm), encoded by WP_014934753.1 or WP_014934882.1.
- ATP [cytosol] + H2O [cytosol] + Phosphatidylglycerol (ditetradec-7-enoyl, n-C14:1) [cytosol] → ADP [cytosol] + H+ [cytosol] + Phosphate [cytosol] + Phosphatidylglycerol (ditetradec-7-enoyl, n-C14:1) [periplasm]. Phosphatidylglycerol transport via ABC system (n-C14:1, periplasm), encoded by WP_014934753.1 or WP_014934882.1.
- ATP [cytosol] + H2O [cytosol] + Phosphatidylglycerol (dihexadecanoyl, n-C16:0) [cytosol] → ADP [cytosol] + H+ [cytosol] + Phosphate [cytosol] + Phosphatidylglycerol (dihexadecanoyl, n-C16:0) [periplasm]. Phosphatidylglycerol transport via ABC system (n-C16:0, periplasm), encoded by WP_014934753.1 or WP_014934882.1.
- ATP [cytosol] + H2O [cytosol] + Phosphatidylglycerol (dihexadec-9-enoyl, n-C16:1) [cytosol] → ADP [cytosol] + H+ [cytosol] + Phosphate [cytosol] + Phosphatidylglycerol (dihexadec-9-enoyl, n-C16:1) [periplasm]. Phosphatidylglycerol transport via ABC system (n-C16:1, periplasm), encoded by WP_014934753.1 or WP_014934882.1.
- ATP [cytosol] + H2O [cytosol] + Phosphatidylglycerol (dioctadecanoyl, n-C18:0) [cytosol] → ADP [cytosol] + H+ [cytosol] + Phosphate [cytosol] + Phosphatidylglycerol (dioctadecanoyl, n-C18:0) [periplasm]. Phosphatidylglycerol transport via ABC system (n-C18:0, periplasm), encoded by WP_014934753.1 or WP_014934882.1.
- ATP [cytosol] + H2O [cytosol] + Phosphatidylglycerol (dioctadec-11-enoyl, n-C18:1) [cytosol] → ADP [cytosol] + H+ [cytosol] + Phosphate [cytosol] + Phosphatidylglycerol (dioctadec-11-enoyl, n-C18:1) [periplasm]. Phosphatidylglycerol transport via ABC system (n-C18:1, periplasm), encoded by WP_014934753.1 or WP_014934882.1.
- H+ [periplasm] + L-Proline [periplasm] ⇌ H+ [cytosol] + L-Proline [cytosol]. L-proline reversible transport via proton symport (periplasm), no gene assigned.
- Sodium [periplasm] + L-Proline [periplasm] → Sodium [cytosol] + L-Proline [cytosol]. Na+/Proline-L symporter (periplasm), encoded by WP_014934695.1.
- ATP [cytosol] + H2O [cytosol] + Putrescine [periplasm] → ADP [cytosol] + H+ [cytosol] + Phosphate [cytosol] + Putrescine [cytosol]. Putrescine transport via ABC system (periplasm) (EC 3.6.3.31), encoded by WP_014934461.1.
- Ornithine [cytosol] + Putrescine [periplasm] ⇌ Putrescine [cytosol] + Ornithine [periplasm]. Putrescine/ornithine antiporter (periplasm), no gene assigned.
- D-tartrate [periplasm] ⇌ D-tartrate [cytosol]. D Tartrate facilitated transport periplasm, no gene assigned.
- 3 H+ [periplasm] + D-tartrate [periplasm] → 3 H+ [cytosol] + D-tartrate [cytosol]. D-tartrate transport via proton symport (3 H) (periplasm), encoded by WP_014934789.1.
- H+ [periplasm] + L-Tryptophan [periplasm] ⇌ H+ [cytosol] + L-Tryptophan [cytosol]. L-tryptophan reversible transport via proton symport (periplasm), no gene assigned.
- ATP [cytosol] + H2O [cytosol] + L-Threonine [periplasm] → ADP [cytosol] + H+ [cytosol] + Phosphate [cytosol] + L-Threonine [cytosol]. L-threonine transport via ABC system (periplasm), no gene assigned.
- L-Threonine [cytosol] + H+ [periplasm] → H+ [cytosol] + L-Threonine [periplasm]. L-threonine efflux transport via proton antiport (periplasm), encoded by WP_014934752.1.